Vitamin B6 metabolism in an organism or community that the file does not name
Subsystem of Skeletal Muscle ['T3(81385)'] (ACabbia/tissueModels-distance), a genome-scale metabolic model of an organism or community that the file does not name. It holds 4 reactions and 1 gene.
The model file names no subsystems; reactions are grouped by the subsystem or pathway that their identifiers have in BiGG, VMH, KEGG or MetaCyc, so a group may be only a fragment of its pathway.

1. pyridoxine 5-phosphate oxidase (PDX5PO)
   dioxygen + pyridoxine 5'-phosphate(2-) → hydrogen peroxide + pyridoxal 5'-phosphate(2-)  (cytoplasm)
   Genes: HGNC:30260

2. pyridoxamine 5-phosphate oxidase (PYAM5POr)
   H2O + dioxygen + pyridoxamine 5'-phosphate(1-) → hydrogen peroxide + ammonium + pyridoxal 5'-phosphate(2-)  (cytoplasm)
   Genes: HGNC:30260

3. Pyridoxamine:oxygen oxidoreductase (deaminating) Vitamin B6 metabolism EC:1.4.3.5 (r0388)
   H2O + dioxygen + pyridoxaminium(1+) → hydrogen peroxide + ammonium + pyridoxal  (cytoplasm)
   Genes: HGNC:30260

4. Pyridoxine:oxygen oxidoreductase (deaminating) Vitamin B6 metabolism EC:1.1.3.12 (r0389)
   dioxygen + pyridoxine → hydrogen peroxide + pyridoxal  (cytoplasm)
   Genes: HGNC:30260